One subsystem of AGORA2 Enterococcus faecalis B3196, a genome-scale metabolic model of Enterococcus faecalis B3196, version 2.01: 11 reactions and 9 genes.

1. NAD Kinase, EC 2.7.1.23
   ATP + Nicotinamide adenine dinucleotide → ADP + proton + Nicotinamide adenine dinucleotide phosphate  (cytosol)
   Genes: SOY_RS15840
   Rhea 18632; KEGG R00104; MetaNetX MNXR101882

2. NAD kinase (dTTP), EC 2.7.1.23
   dTTP + Nicotinamide adenine dinucleotide → dTDP + proton + Nicotinamide adenine dinucleotide phosphate  (cytosol)
   Genes: SOY_RS15840
   MetaNetX MNXR94325

3. NADH peroxidase
   Hydrogen peroxide + proton + Nicotinamide adenine dinucleotide - reduced → 2 Water + Nicotinamide adenine dinucleotide  (cytosol)
   Genes: SOY_RS12730

4. Purine-Nucleoside Phosphorylase, EC 2.4.2.-, 2.4.2.1
   hydrogenphosphate + N-Ribosylnicotinamide ⇌ proton + Nicotinamide + alpha-D-Ribose 1-phosphate  (cytosol)
   Genes: (SOY_RS04975 or SOY_RS04980) or SOY_RS04975
   KEGG R02294; MetaNetX MNXR103048

5. nicotinamidase, EC 3.5.1.19
   Water + Nicotinamide → Nicotinate + Ammonium  (cytosol)
   Genes: SOY_RS18775
   MetaNetX MNXR83458

6. NAPRTase, EC 2.4.2.11
   proton + Nicotinate + 5-Phospho-alpha-D-ribose 1-diphosphate → Nicotinate D-ribonucleotide + Diphosphate  (cytosol)
   Genes: SOY_RS15640
   MetaNetX MNXR101910

7. Nicotinate-Nucleotide Adenylyltransferase, EC 2.7.7.1, 2.7.7.18
   ATP + proton + Nicotinate D-ribonucleotide → Deamino-NAD+ + Diphosphate  (cytosol)
   Genes: 1157396.3.2731_4.peg
   Rhea 22863; KEGG R03005; MetaNetX MNXR101978

8. NAD synthase (nh3), EC 6.3.1.5, 6.3.5.1
   ATP + Deamino-NAD+ + Ammonium → AMP + proton + Nicotinamide adenine dinucleotide + Diphosphate  (cytosol)
   Genes: 1157396.3.2503.peg
   Rhea 21191; KEGG R00189; MetaNetX MNXR101897

9. Nicotinate-nucleotide dimethylbenzimidazole phosphoribosyltransferase, EC 2.4.2.21
   5,6-Dimethylbenzimidazole + Nicotinate D-ribonucleotide → N1-(5-Phospho-alpha-D-ribosyl)-5,6-dimethylbenzimidazole + proton + Nicotinate  (cytosol)
   MetaNetX MNXR3837

10. nucleotide phosphatase, EC 2.4.2.1
   proton + Nicotinate + alpha-D-Ribose 1-phosphate ⇌ Nicotinate D-ribonucleoside + hydrogenphosphate  (cytosol)
   Genes: SOY_RS04980 or SOY_RS04975
   MetaNetX MNXR3856

11. Nicotinate D-Ribonucleotide Phosphohydrolase, EC 3.1.3.-, 3.1.3.5
   Water + Nicotinate D-ribonucleotide → Nicotinate D-ribonucleoside + hydrogenphosphate  (cytosol)
   Genes: SOY_RS04595
   Rhea 30938; KEGG R03346; MetaNetX MNXR102027

Subsystem: NAD metabolism